One subsystem of 315405.105 (emmamglass/ProbioticsAndWomensHealth), a genome-scale metabolic model of Streptococcus gallolyticus: 4 reactions and 6 genes.
The model file names no subsystems; reactions are grouped by the subsystem or pathway that their identifiers have in BiGG, VMH, KEGG or MetaCyc, so a group may be only a fragment of its pathway.
Gene identifiers with a prefix, such as roc:HF520_08895, appear to be sequence matches in KEGG and can belong to other species.

1. 3'-Phospho-5'-Adenylyl Sulfate 3'-Phosphohydrolase, EC 3.1.3.7
   H2O + 3-phosphoadenylylsulfate → Phosphate + APS  (cytosol)
   Genes: roc:HF520_08895 or smn:SMA_0683 or ssg:Selsp_1150

2. thiosulfate:cyanide sulfurtranserase, EC 2.8.1.1
   HCN + H2S2O3 ⇌ Thiocyanate + H+ + Sulfite  (cytosol)
   Genes: mtai:Mtai_v1c00200 or frc:KX01_414

3. alkanesulfonate, reduced-FMN:oxygen oxidoreductase, EC 1.14.14.5
   Alkanesulfonate + O2 + FMNH2 ⇌ H2O + FMN + Sulfite + RCHO  (cytosol)
   Genes: pam:PANA_1376

4. L-Homocysteine Hydrogen-Sulfide-Lyase (Deaminating; 2-Oxobutanoate-Forming), EC 4.4.1.2
   H2O + Homocysteine → NH3 + H+ + 2-Oxobutyrate + H2S  (cytosol)

Genes: roc:HF520_08895, smn:SMA_0683, ssg:Selsp_1150, mtai:Mtai_v1c00200, frc:KX01_414, pam:PANA_1376

Subsystem: Sulfur metabolism